Folate biosynthesis in Corynebacterium terpenotabidum Y-11
Subsystem of KBase model GCF_000418365.1, a genome-scale metabolic model of Corynebacterium terpenotabidum Y-11. It holds 13 reactions and 8 genes.
The model file names no subsystems; reactions are grouped by the subsystem or pathway that their identifiers have in BiGG, VMH, KEGG or MetaCyc, so a group may be only a fragment of its pathway.

1. chorismate:L-glutamine aminotransferase, EC 2.6.1.85
   L-Glutamine + Chorismate <-> L-Glutamate + ADC  (cytosol)
   Genes: (A606_RS02700 and A606_RS00295) or A606_RS00295 or A606_RS02700

2. 7,8-dihydropteroate:L-glutamate ligase (ADP-forming), EC 6.3.2.12, 6.3.2.17
   ATP + L-Glutamate + Dihydropteroate -> ADP + Phosphate + H+ + Dihydrofolate  (cytosol)
   Genes: A606_RS03655

3. Tetrahydrofolate:L-glutamate gamma-ligase (ADP-forming), EC 6.3.2.17
   ATP + L-Glutamate + Tetrahydrofolate -> ADP + Phosphate + H+ + THF-L-glutamate  (cytosol)
   Genes: A606_RS03655

4. 4-amino-4-deoxychorismate pyruvate-lyase, EC 4.1.3.38
   ADC -> Pyruvate + H+ + ABEE  (cytosol)
   Genes: A606_RS02610

5. 2-amino-4-hydroxy-6-hydroxymethyl-7,8-dihydropteridine-diphosphate:4-aminobenzoate 2-amino-4-hydroxydihydropteridine-6-methenyltransferase, EC 2.5.1.15
   ABEE + 2-Amino-4-hydroxy-6-hydroxymethyl-7-8-dihydropteridinediphosphate -> PPi + H+ + Dihydropteroate  (cytosol)
   Genes: A606_RS01995

6. 2-amino-4-hydroxy-6-hydroxymethyl-7,8-dihydropteridine:4-aminobenzoate 2-amino-4-hydroxydihydropteridine-6-methenyltransferase, EC 2.5.1.15
   ABEE + 6-hydroxymethyl dihydropterin <-> H2O + Dihydropteroate  (cytosol)
   Genes: A606_RS01995

7. GTP 8,9-hydrolase, EC 3.5.4.16
   H2O + GTP -> Formamidopyrimidine nucleoside triphosphate  (cytosol)
   Genes: A606_RS01990

8. formamidopyrimidine nucleoside triphosphate amidohydrolase, EC 3.5.4.16
   H2O + Formamidopyrimidine nucleoside triphosphate <-> Formate + H+ + 2,5-Diaminopyrimidine nucleoside triphosphate  (cytosol)
   Genes: A606_RS01990

9. 2,5-Diaminopyrimidine nucleoside triphosphate mutase, EC 3.5.4.16
   2,5-Diaminopyrimidine nucleoside triphosphate <-> 2,5-Diamino-6-(5'-triphosphoryl-3',4'-trihydroxy-2'-oxopentyl)- amino-4-oxopyrimidine  (cytosol)
   Genes: A606_RS01990

10. 2-Amino-4-hydroxy-6-(erythro-1,2,3-trihydroxypropyl) dihydropteridine triphosphate hydrolase, EC 3.5.4.16
   2,5-Diamino-6-(5'-triphosphoryl-3',4'-trihydroxy-2'-oxopentyl)- amino-4-oxopyrimidine -> H2O + 7,8-Dihydroneopterin 3'-triphosphate  (cytosol)
   Genes: A606_RS01990

11. 2-Amino-4-hydroxy-6-(erythro-1,2,3-trihydroxypropyl) dihydropteridine triphosphate phosphohydrolase (alkaline optimum), EC 3.1.3.1
   3 H2O + 7,8-Dihydroneopterin 3'-triphosphate -> 3 Phosphate + 3 H+ + Dihydroneopterin  (cytosol)

12. 2-amino-4-hydroxy-6-(D-erythro-1,2,3-trihydroxypropyl)-7,8-dihydropteridine glycolaldehyde-lyase, EC 4.1.2.25
   Dihydroneopterin <-> Glycolaldehyde + 6-hydroxymethyl dihydropterin  (cytosol)
   Genes: A606_RS02000

13. ATP:2-amino-4-hydroxy-6-hydroxymethyl-7,8-dihydropteridine 6'-pyrophosphotransferase, EC 2.7.6.3
   ATP + 6-hydroxymethyl dihydropterin <-> AMP + H+ + 2-Amino-4-hydroxy-6-hydroxymethyl-7-8-dihydropteridinediphosphate  (cytosol)
   Genes: A606_RS02005

Genes: A606_RS01995, A606_RS02000, A606_RS01990, A606_RS02005, A606_RS02610, A606_RS02700, A606_RS00295, A606_RS03655